Pathway: Phenylalanine, tyrosine and tryptophan biosynthesis - Alteromonas mediterranea MED64
KEGG pathway amag00400
Organism: Alteromonas mediterranea MED64 (Prokaryotes > Bacteria > other Gammaproteobacteria > Alteromonas)
Projected from a reference pathway through KEGG orthologs, so not all of it need apply to this organism.
Class: Metabolism > Amino acid metabolism

[Shikimate pathway, phosphoenolpyruvate + erythrose-4P => chorismate (module M00022, complete in this genome)]
1) Phosphoenolpyruvate + D-Erythrose 4-phosphate => 2-Dehydro-3-deoxy-D-arabino-heptonate 7-phosphate. Phosphoenolpyruvate + D-Erythrose 4-phosphate + H2O <=> 2-Dehydro-3-deoxy-D-arabino-heptonate 7-phosphate + Orthophosphate (R01826, EC 2.5.1.54). Catalysed by 3-deoxy-7-phosphoheptulonate synthase: I533_06455, I533_06800.
2) 2-Dehydro-3-deoxy-D-arabino-heptonate 7-phosphate => 3-Dehydroquinate. 2-Dehydro-3-deoxy-D-arabino-heptonate 7-phosphate <=> 3-Dehydroquinate + Orthophosphate (R03083, EC 4.2.3.4). Catalysed by 3-dehydroquinate synthase: aroB (I533_02220).
3) 3-Dehydroquinate <=> 3-Dehydroshikimate. 3-Dehydroquinate <=> 3-Dehydroshikimate + H2O (R03084, EC 4.2.1.10). Catalysed by 3-dehydroquinate dehydratase II: I533_18405.
4) 3-Dehydroshikimate <=> Shikimate. Shikimate + NADP+ <=> 3-Dehydroshikimate + NADPH + H+ (R02413, EC 1.1.1.25). Catalysed by shikimate dehydrogenase: aroE (I533_00145).
5) Shikimate => Shikimate 3-phosphate. ATP + Shikimate <=> ADP + Shikimate 3-phosphate (R02412, EC 2.7.1.71). Catalysed by shikimate kinase: aroK (I533_02225).
6) Shikimate 3-phosphate <=> 5-O-(1-Carboxyvinyl)-3-phosphoshikimate. Phosphoenolpyruvate + Shikimate 3-phosphate <=> Orthophosphate + 5-O-(1-Carboxyvinyl)-3-phosphoshikimate (R03460, EC 2.5.1.19). Catalysed by 3-phosphoshikimate 1-carboxyvinyltransferase: I533_10425.
7) 5-O-(1-Carboxyvinyl)-3-phosphoshikimate => Chorismate. 5-O-(1-Carboxyvinyl)-3-phosphoshikimate <=> Chorismate + Orthophosphate (R01714, EC 4.2.3.5). Catalysed by chorismate synthase: I533_06030.

[Tryptophan biosynthesis, chorismate => tryptophan (module M00023, complete in this genome)]
1) Chorismate => Anthranilate. Chorismate + Ammonia <=> Anthranilate + Pyruvate + H2O (R00985, EC 4.1.3.27). Catalysed by anthranilate synthase component I: I533_06925; anthranilate synthase component II: I533_06920. Alternatively: Chorismate + L-Glutamine <=> Anthranilate + Pyruvate + L-Glutamate (R00986, EC 4.1.3.27). Catalysed by anthranilate synthase component I: I533_06925; anthranilate synthase component II: I533_06920.
2) Anthranilate <=> N-(5-Phospho-D-ribosyl)anthranilate. N-(5-Phospho-D-ribosyl)anthranilate + Diphosphate <=> Anthranilate + 5-Phospho-alpha-D-ribose 1-diphosphate (R01073, EC 2.4.2.18). Catalysed by anthranilate phosphoribosyltransferase: I533_06915.
3) N-(5-Phospho-D-ribosyl)anthranilate <=> 1-(2-Carboxyphenylamino)-1-deoxy-D-ribulose 5-phosphate (R03509, EC 5.3.1.24). Catalysed by indole-3-glycerol phosphate synthase / phosphoribosylanthranilate isomerase: I533_06910.
4) 1-(2-Carboxyphenylamino)-1-deoxy-D-ribulose 5-phosphate <=> Indoleglycerol phosphate. 1-(2-Carboxyphenylamino)-1-deoxy-D-ribulose 5-phosphate <=> Indoleglycerol phosphate + CO2 + H2O (R03508, EC 4.1.1.48). Catalysed by indole-3-glycerol phosphate synthase / phosphoribosylanthranilate isomerase: I533_06910.
5) Indoleglycerol phosphate <=> L-Tryptophan. L-Serine + Indoleglycerol phosphate <=> L-Tryptophan + D-Glyceraldehyde 3-phosphate + H2O (R02722, EC 4.2.1.20). Catalysed by tryptophan synthase alpha chain: I533_06900; tryptophan synthase beta chain: I533_06905.

[Phenylalanine biosynthesis, chorismate => phenylpyruvate => phenylalanine (module M00024, partly present)]
1) Chorismate <=> Prephenate (R01715, EC 5.4.99.5). Catalysed by chorismate mutase / prephenate dehydratase: I533_06465; chorismate mutase / prephenate dehydrogenase: tyrA (I533_06460).
2) Prephenate => Phenylpyruvate. Prephenate <=> Phenylpyruvate + H2O + CO2 (R01373, EC 4.2.1.51). Catalysed by chorismate mutase / prephenate dehydratase: I533_06465.
3) Phenylpyruvate <=> L-Phenylalanine. L-Phenylalanine + 2-Oxoglutarate <=> Phenylpyruvate + L-Glutamate (R00694, EC 2.6.1.1, 2.6.1.9). Catalysed by aspartate aminotransferase: I533_10780; histidinol-phosphate aminotransferase: I533_11205, I533_12290, I533_15725.

[Tyrosine biosynthesis, chorismate => HPP => tyrosine (module M00025, partly present)]
1) Chorismate <=> Prephenate. Reaction R01715 (I533_06465, tyrA), as in step 1 of module M00024.
2) Prephenate <=> 3-(4-Hydroxyphenyl)pyruvate. Prephenate + NAD+ <=> 3-(4-Hydroxyphenyl)pyruvate + CO2 + NADH + H+ (R01728, EC 1.3.1.12). Catalysed by chorismate mutase / prephenate dehydrogenase: tyrA.
3) 3-(4-Hydroxyphenyl)pyruvate <=> L-Tyrosine. L-Tyrosine + 2-Oxoglutarate <=> 3-(4-Hydroxyphenyl)pyruvate + L-Glutamate (R00734, EC 2.6.1.1, 2.6.1.9). Catalysed by aspartate aminotransferase: I533_10780; histidinol-phosphate aminotransferase: I533_11205, I533_12290, I533_15725.

[Further reactions]
L-Arogenate => L-Phenylalanine. L-Arogenate <=> L-Phenylalanine + H2O + CO2 (R00691, EC 4.2.1.51). Catalysed by chorismate mutase / prephenate dehydratase: I533_06465.
Indoleglycerol phosphate <=> Indole. Indoleglycerol phosphate <=> Indole + D-Glyceraldehyde 3-phosphate (R02340, EC 4.2.1.20). Catalysed by tryptophan synthase alpha chain: I533_06900; tryptophan synthase beta chain: I533_06905.
Indole => L-Tryptophan. L-Serine + Indole <=> L-Tryptophan + H2O (R00674, EC 4.2.1.20). Catalysed by tryptophan synthase alpha chain: I533_06900; tryptophan synthase beta chain: I533_06905.

[Modules complete in this genome]
Shikimate pathway, phosphoenolpyruvate + erythrose-4P => chorismate (M00022)
Tryptophan biosynthesis, chorismate => tryptophan (M00023)
